Glycine and Serine Metabolism in Bacillus subtilis subsp. subtilis str. 168
Subsystem of cl2-3c_transposed_filled_constrained (YahyaFarooqi/AntiGEM), a genome-scale metabolic model of Bacillus subtilis subsp. subtilis str. 168. It holds 4 reactions and 4 genes.
The model file names no subsystems; reactions are grouped by the subsystem or pathway that their identifiers have in BiGG, VMH, KEGG or MetaCyc, so a group may be only a fragment of its pathway.

1. Phosphoglycerate dehydrogenase, EC 1.1.1.95
   3-Phospho-D-glycerate + NAD+ => 3-Phosphohydroxypyruvate + H+ + NADH  (cytosol)
   Genes: serA [BSU23070]
   Rhea 12644, 12643; KEGG R01513; MetaNetX MNXR102527

2. Phosphoserine transaminase, EC 2.6.1.52
   3-Phosphohydroxypyruvate + L-Glutamate => 2-Oxoglutarate + O-Phospho-L-serine  (cytosol)
   Genes: serC [BSU10020]
   Rhea 14331, 14329; KEGG R04173; MetaNetX MNXR103225

3. Phosphoserine phosphatase (L-serine), EC 3.1.3.3
   H2O + O-Phospho-L-serine => Phosphate + L-Serine  (cytosol)
   Genes: rsbX [BSU04740]
   Rhea 21208, 21211; KEGG R00582; MetaNetX MNXR103260

4. Glycine hydroxymethyltransferase, reversible, EC 2.1.2.1
   L-Serine + 5,6,7,8-Tetrahydrofolate => Glycine + H2O + 5,10-Methylenetetrahydrofolate  (cytosol)
   Genes: glyA [BSU36900]
   Rhea 15481, 15483; KEGG R00945; MetaNetX MNXR100142

Genes: glyA, serC, rsbX, serA